AGORA2 Staphylococcus aureus subsp aureus CIG1165: Cholesterol metabolism
Organism: Staphylococcus aureus subsp aureus CIG1165
6 reactions and 5 genes.

reaction | equation | compartment | EC | gene rule | PMID
DMATT: Dimethylallyltranstransferase | Dimethylallyl diphosphate + Isopentenyl diphosphate -> Geranyl diphosphate + Diphosphate | cytosol | 2.5.1.1 | unknown gene and DH41_RS14500 and unknown genes | -
GRTT: Geranyltranstransferase | Geranyl diphosphate + Isopentenyl diphosphate -> Farnesyl diphosphate + Diphosphate | cytosol | 2.5.1.10 | unknown genes and DH41_RS14500 and unknown gene | -
FRDPFT: farnesyl-diphosphate:farnesyl-diphosphate farnesyltransferase (4,4-diapophytoene forming) | 2 Farnesyl diphosphate -> Dehydrosqualene + 2 Diphosphate | cytosol | - | DH41_RS06410 | -
FRTT: Farnesyltranstransferase | Farnesyl diphosphate + Isopentenyl diphosphate -> 2-trans,6-trans,10-trans-geranylgeranyl diphosphate(3-) + Diphosphate | cytosol | 2.5.1.29 | DH41_RS13950 or DH41_RS13960 | -
FT: Farnesyltranstransferase (Trans, Trans, Cis-Geranylgeranyl Diphosphate-Generating) | Farnesyl diphosphate + Isopentenyl diphosphate -> Diphosphate + trans,trans,cis-Geranylgeranyl diphosphate | cytosol | 2.5.1.- | DH41_RS12925 | -
r0488: (R)-Mevalonate:NADP+ Oxidoreductase (Coa Acylating) | CoA + (R)-mevalonate + 2 NADP+ <-> 2 H+ + Hydroxymethylglutaryl-CoA + 2 NADPH | cytosol | 1.1.1.34 | - | -

Genes: DH41_RS14500, DH41_RS06410, DH41_RS13950, DH41_RS13960, DH41_RS12925